AGORA2 Staphylococcus aureus VH221: CoA synthesis
Organism: Staphylococcus aureus VH221
11 reactions and 10 genes.

1. acyl-carrier protein synthase (ACPS1), EC 2.7.8.7
   apoprotein + Coenzyme A -> acyl carrier protein + proton + adenosine 3,5-bismonophosphate(4-)  (cytosol)
   Genes: G351_RS0101755
   MetaNetX MNXR81542

2. 3-methyl-2-oxobutanoate hydroxymethyltransferase (MOHMT), EC 2.1.2.11
   3-methyl-2-oxobutanoate + Water + 5,10-Methylenetetrahydrofolate -> 2-Dehydropantoate + 5,6,7,8-Tetrahydrofolate  (cytosol)
   Genes: 1278074.4.2418.peg
   MetaNetX MNXR3626

3. 2-dehydropantoate 2-reductase (DPR), EC 1.1.1.169
   2-Dehydropantoate + proton + Nicotinamide adenine dinucleotide phosphate - reduced -> Nicotinamide adenine dinucleotide phosphate + (R)-Pantoate  (cytosol)
   Genes: 1278074.4.1101.peg or 1278074.4.2419.peg

4. pantothenate synthase (PANTS), EC 6.3.2.1
   beta-alanine + ATP + (R)-Pantoate -> AMP + proton + (R)-Pantothenate + Diphosphate  (cytosol)
   Genes: 1278074.4.2417.peg
   MetaNetX MNXR4088

5. Pantothenate Kinase (PNTK), EC 2.7.1.33
   ATP + (R)-Pantothenate -> D-4-Phosphopantothenate + ADP + proton  (cytosol)
   Genes: 1278074.4.1740_8.peg
   Rhea 16376; KEGG R03018; MetaNetX MNXR103050

6. Phosphopantothenate-Cysteine Ligase (PPNCL3), EC 6.3.2.-, 6.3.2.5
   D-4-Phosphopantothenate + ATP + L-cysteine -> N-((R)-4-Phosphopantothenoyl)-L-cysteine + AMP + proton + Diphosphate  (cytosol)
   Genes: G351_RS0105750
   Rhea 25159; KEGG R04230; MetaNetX MNXR103120

7. Phosphopantothenoylcysteine Decarboxylase (PPCDC), EC 4.1.1.36
   N-((R)-4-Phosphopantothenoyl)-L-cysteine + proton -> Carbon dioxide + Pantetheine 4-phosphate  (cytosol)
   Genes: 1278074.4.1057.peg
   Rhea 16796; KEGG R03269; MetaNetX MNXR103098

8. Phosphopantetheine Adenylyltransferase (Ec 2.7.7.3) (PTPAT)
   ATP + proton + Pantetheine 4-phosphate -> Dephospho-CoA + Diphosphate  (cytosol)
   Genes: 1278074.4.1670_15.peg
   MetaNetX MNXR4514

9. Dephospho Coenzyme A Kinase (DPCOAK), EC 2.7.1.24
   ATP + Dephospho-CoA -> ADP + Coenzyme A + proton  (cytosol)
   Genes: 1278074.4.91_12.peg
   Rhea 18248; KEGG R00130; MetaNetX MNXR97762

10. ATP:Pantothenate 4-Phosphotransferase (r0578), EC 2.7.1.33
   ATP + pantetheine <-> ADP + proton + Pantetheine 4-phosphate  (cytosol)
   Genes: 1278074.4.1740_8.peg
   MetaNetX MNXR5843

11. (R)-4-Phosphopantothenate:L-Cysteine Ligase Ec:6.3.2.5 (r0671)
   D-4-Phosphopantothenate + CTP + L-cysteine -> N-((R)-4-Phosphopantothenoyl)-L-cysteine + CMP + proton + Diphosphate  (cytosol)
   Genes: 1278074.4.1057.peg
   MetaNetX MNXR4400

Genes: G351_RS0101755, 1278074.4.91_12.peg, 1278074.4.1101.peg, 1278074.4.2419.peg, 1278074.4.2418.peg, 1278074.4.2417.peg, 1278074.4.1740_8.peg, 1278074.4.1057.peg, G351_RS0105750, 1278074.4.1670_15.peg